One subsystem of Model Exported from COBRA Toolbox (emilpaulitz/PCM), a genome-scale metabolic model of Arabidopsis thaliana: 7 reactions and 71 genes.

reaction | equation | compartment | EC | gene rule | PMID
ATP phosphohydrolase | H2O, water + Adenosine 5-triphosphate => Adenosine 5-diphosphate + Orthophosphate + H+, proton | chloroplast | 3.6.1.5, 3.6.1.8, 3.6.1.15, 3.6.1.-, 7.1.2.2 | lcl_NC_048448.1_prot_XP_034675942.1_1720 and (lcl_NC_048434.1_prot_XP_034683052.1_1728 or lcl_NC_048448.1_prot_XP_034675942.1_1720) | -
ATPase_h | Adenosine 5-diphosphate [chloroplast] + Orthophosphate [chloroplast] + 4 H+, proton [thylakoidLumen] <=> H2O, water [chloroplast] + Adenosine 5-triphosphate [chloroplast] + 3 H+, proton [chloroplast] | several | 3.6.3.14 | (atpA_GeneID:38346140_ATP_synthase_CF1_alpha_subunit or lcl_NC_048443.1_prot_XP_034704261.1_2212) and atpF_GeneID:38346141_ATP_synthase_CF0_B_subunit and atpH_GeneID:38346142_ATP_synthase_CF0_C_subunit and atpI_GeneID:38346143_ATP_synthase_CF0_A_subunit and atpE_GeneID:38346175_ATP_synthase_CF1_epsilon_subunit and atpB_GeneID:38346176_ATP_synthase_CF1_beta_subunit | -
photosystem II | 2 H2O, water [chloroplast] + 4 H+, proton [chloroplast] + 4 Photon [chloroplast] + 2 Plastoquinone-9 [chloroplast] => O2, oxygen [chloroplast] + 2 Plastoquinol-9 [chloroplast] + 4 H+, proton [thylakoidLumen] | several | 1.10.3.9 | ((lcl_NC_048436.1_prot_XP_034687066.1_637 or lcl_NC_048448.1_prot_XP_034676754.1_2020 or psbA_GeneID:38346130_photosystem_II_protein_D1) and psbK_GeneID:38346135_photosystem_II_protein_K and psbI_GeneID:38346136_photosystem_II_protein_I and psbM_GeneID:38346150_photosystem_II_protein_M and psbD_GeneID:38346155_photosystem_II_protein_D2 and psbC_GeneID:38346156_photosystem_II_44_kDa_protein and psbZ_GeneID:38346158_photosystem_II_protein_Z and psbJ_GeneID:38346183_photosystem_II_protein_J and psbL_GeneID:38346184_photosystem_II_protein_L and psbF_GeneID:38346185_photosystem_II_protein_VI and psbE_GeneID:38346186_photosystem_II_protein_V and psbB_GeneID:38346197_photosystem_II_47_kDa_protein and psbT_GeneID:38346198_photosystem_II_protein_T and psbN_GeneID:38346199_photosystem_II_protein_N and psbH_GeneID:38346200_photosystem_II_protein_H and PSBP-1 and NPQ4 and PSBY and PSBR and PSBX and PSBW and PSBTN and PSBO2 and PSBQ-2) or ((lcl_NC_048436.1_prot_XP_034687066.1_637 or lcl_NC_048448.1_prot_XP_034676754.1_2020 or psbA_GeneID:38346130_photosystem_II_protein_D1) and psbK_GeneID:38346135_photosystem_II_protein_K and psbI_GeneID:38346136_photosystem_II_protein_I and psbM_GeneID:38346150_photosystem_II_protein_M and psbD_GeneID:38346155_photosystem_II_protein_D2 and psbC_GeneID:38346156_photosystem_II_44_kDa_protein and psbZ_GeneID:38346158_photosystem_II_protein_Z and psbJ_GeneID:38346183_photosystem_II_protein_J and psbL_GeneID:38346184_photosystem_II_protein_L and psbF_GeneID:38346185_photosystem_II_protein_VI and psbE_GeneID:38346186_photosystem_II_protein_V and psbB_GeneID:38346197_photosystem_II_47_kDa_protein and psbT_GeneID:38346198_photosystem_II_protein_T and psbN_GeneID:38346199_photosystem_II_protein_N and psbH_GeneID:38346200_photosystem_II_protein_H and PSBP-1 and NPQ4 and PSBY and PSBR and PSBX and PSBW and PSBTN and PSBO2 and PSBQA) or ((lcl_NC_048436.1_prot_XP_034687066.1_637 or lcl_NC_048448.1_prot_XP_034676754.1_2020 or psbA_GeneID:38346130_photosystem_II_protein_D1) and psbK_GeneID:38346135_photosystem_II_protein_K and psbI_GeneID:38346136_photosystem_II_protein_I and psbM_GeneID:38346150_photosystem_II_protein_M and psbD_GeneID:38346155_photosystem_II_protein_D2 and psbC_GeneID:38346156_photosystem_II_44_kDa_protein and psbZ_GeneID:38346158_photosystem_II_protein_Z and psbJ_GeneID:38346183_photosystem_II_protein_J and psbL_GeneID:38346184_photosystem_II_protein_L and psbF_GeneID:38346185_photosystem_II_protein_VI and psbE_GeneID:38346186_photosystem_II_protein_V and psbB_GeneID:38346197_photosystem_II_47_kDa_protein and psbT_GeneID:38346198_photosystem_II_protein_T and psbN_GeneID:38346199_photosystem_II_protein_N and psbH_GeneID:38346200_photosystem_II_protein_H and PSBP-1 and NPQ4 and PSBY and PSBR and PSBX and PSBW and PSBTN and PSBQ-2 and lcl_NC_048437.1_prot_XP_034690277.1_1165) or ((lcl_NC_048436.1_prot_XP_034687066.1_637 or lcl_NC_048448.1_prot_XP_034676754.1_2020 or psbA_GeneID:38346130_photosystem_II_protein_D1) and psbK_GeneID:38346135_photosystem_II_protein_K and psbI_GeneID:38346136_photosystem_II_protein_I and psbM_GeneID:38346150_photosystem_II_protein_M and psbD_GeneID:38346155_photosystem_II_protein_D2 and psbC_GeneID:38346156_photosystem_II_44_kDa_protein and psbZ_GeneID:38346158_photosystem_II_protein_Z and psbJ_GeneID:38346183_photosystem_II_protein_J and psbL_GeneID:38346184_photosystem_II_protein_L and psbF_GeneID:38346185_photosystem_II_protein_VI and psbE_GeneID:38346186_photosystem_II_protein_V and psbB_GeneID:38346197_photosystem_II_47_kDa_protein and psbT_GeneID:38346198_photosystem_II_protein_T and psbN_GeneID:38346199_photosystem_II_protein_N and psbH_GeneID:38346200_photosystem_II_protein_H and PSBP-1 and NPQ4 and PSBY and PSBR and PSBX and PSBW and PSBTN and PSBQA and lcl_NC_048437.1_prot_XP_034690277.1_1165) | -
Plastoquinol:oxidized-plastocyanin oxidoreductase | 2 H+, proton [chloroplast] + 2 Oxidized plastocyanin [chloroplast] + Plastoquinol-9 [chloroplast] => 2 Reduced plastocyanin [chloroplast] + Plastoquinone-9 [chloroplast] + 4 H+, proton [thylakoidLumen] | several | 7.1.1.6 | - | -
photosystem I | Oxidized ferredoxin + Photon + Reduced plastocyanin => Reduced ferredoxin + Oxidized plastocyanin | chloroplast | 1.97.1.12 | ((lcl_NC_048439.1_prot_XP_034695620.1_951 or psaB_GeneID:38346162_photosystem_I_P700_apoprotein_A2) and psaA_GeneID:38346163_photosystem_I_P700_apoprotein_A1 and psaI_GeneID:38346179_photosystem_I_subunit_VIII and psaJ_GeneID:38346191_photosystem_I_subunit_IX and psaC_GeneID:38346231_photosystem_I_subunit_VII and lcl_NC_048435.1_prot_XP_034684668.1_678 and PSAO and lcl_NC_048440.1_prot_XP_034697486.1_495 and PSAF and PSAH2 and PSAG and PSAE-2 and PSI-P and PSAL and PSAN) or ((lcl_NC_048439.1_prot_XP_034695620.1_951 or psaB_GeneID:38346162_photosystem_I_P700_apoprotein_A2) and psaA_GeneID:38346163_photosystem_I_P700_apoprotein_A1 and psaI_GeneID:38346179_photosystem_I_subunit_VIII and psaJ_GeneID:38346191_photosystem_I_subunit_IX and psaC_GeneID:38346231_photosystem_I_subunit_VII and lcl_NC_048435.1_prot_XP_034684668.1_678 and PSAO and lcl_NC_048440.1_prot_XP_034697486.1_495 and PSAF and PSAG and PSAE-2 and PSI-P and PSAH-1 and PSAL and PSAN) or ((lcl_NC_048439.1_prot_XP_034695620.1_951 or psaB_GeneID:38346162_photosystem_I_P700_apoprotein_A2) and psaA_GeneID:38346163_photosystem_I_P700_apoprotein_A1 and psaI_GeneID:38346179_photosystem_I_subunit_VIII and psaJ_GeneID:38346191_photosystem_I_subunit_IX and psaC_GeneID:38346231_photosystem_I_subunit_VII and lcl_NC_048435.1_prot_XP_034684668.1_678 and PSAO and lcl_NC_048440.1_prot_XP_034697486.1_495 and PSAF and PSAH2 and PSAG and PSI-P and PSAL and PSAE-1 and PSAN) or ((lcl_NC_048439.1_prot_XP_034695620.1_951 or psaB_GeneID:38346162_photosystem_I_P700_apoprotein_A2) and psaA_GeneID:38346163_photosystem_I_P700_apoprotein_A1 and psaI_GeneID:38346179_photosystem_I_subunit_VIII and psaJ_GeneID:38346191_photosystem_I_subunit_IX and psaC_GeneID:38346231_photosystem_I_subunit_VII and PSAO and lcl_NC_048440.1_prot_XP_034697486.1_495 and PSAF and PSAH2 and PSAG and PSAE-2 and PSI-P and lcl_NC_048435.1_prot_XP_034684668.1_678 and PSAL and PSAN) or ((lcl_NC_048439.1_prot_XP_034695620.1_951 or psaB_GeneID:38346162_photosystem_I_P700_apoprotein_A2) and psaA_GeneID:38346163_photosystem_I_P700_apoprotein_A1 and psaI_GeneID:38346179_photosystem_I_subunit_VIII and psaJ_GeneID:38346191_photosystem_I_subunit_IX and psaC_GeneID:38346231_photosystem_I_subunit_VII and lcl_NC_048435.1_prot_XP_034684668.1_678 and PSAO and lcl_NC_048440.1_prot_XP_034697486.1_495 and PSAF and PSAG and PSI-P and PSAH-1 and PSAL and PSAE-1 and PSAN) or ((lcl_NC_048439.1_prot_XP_034695620.1_951 or psaB_GeneID:38346162_photosystem_I_P700_apoprotein_A2) and psaA_GeneID:38346163_photosystem_I_P700_apoprotein_A1 and psaI_GeneID:38346179_photosystem_I_subunit_VIII and psaJ_GeneID:38346191_photosystem_I_subunit_IX and psaC_GeneID:38346231_photosystem_I_subunit_VII and PSAO and lcl_NC_048440.1_prot_XP_034697486.1_495 and PSAF and PSAG and PSAE-2 and PSI-P and PSAH-1 and lcl_NC_048435.1_prot_XP_034684668.1_678 and PSAL and PSAN) or ((lcl_NC_048439.1_prot_XP_034695620.1_951 or psaB_GeneID:38346162_photosystem_I_P700_apoprotein_A2) and psaA_GeneID:38346163_photosystem_I_P700_apoprotein_A1 and psaI_GeneID:38346179_photosystem_I_subunit_VIII and psaJ_GeneID:38346191_photosystem_I_subunit_IX and psaC_GeneID:38346231_photosystem_I_subunit_VII and PSAO and lcl_NC_048440.1_prot_XP_034697486.1_495 and PSAF and PSAH2 and PSAG and PSI-P and lcl_NC_048435.1_prot_XP_034684668.1_678 and PSAL and PSAE-1 and PSAN) or ((lcl_NC_048439.1_prot_XP_034695620.1_951 or psaB_GeneID:38346162_photosystem_I_P700_apoprotein_A2) and psaA_GeneID:38346163_photosystem_I_P700_apoprotein_A1 and psaI_GeneID:38346179_photosystem_I_subunit_VIII and psaJ_GeneID:38346191_photosystem_I_subunit_IX and psaC_GeneID:38346231_photosystem_I_subunit_VII and PSAO and lcl_NC_048440.1_prot_XP_034697486.1_495 and PSAF and PSAG and PSI-P and PSAH-1 and lcl_NC_048435.1_prot_XP_034684668.1_678 and PSAL and PSAE-1 and PSAN) | -
Ferredoxin:NADP+ oxidoreductase | NADP+ + H+, proton + 2 Reduced ferredoxin <=> NADPH + 2 Oxidized ferredoxin | chloroplast | 1.18.1.2 | lcl_NC_048448.1_prot_XP_034675942.1_1720 and (lcl_NC_048434.1_prot_XP_034683052.1_1728 or lcl_NC_048448.1_prot_XP_034675942.1_1720) | -
ferredoxin---quinone oxidoreductase (H+-translocating); NDH-1L complex; 7.1.1.10 | 6 H+, proton [chloroplast] + 2 Reduced ferredoxin [chloroplast] + Plastoquinone-9 [chloroplast] => 2 Oxidized ferredoxin [chloroplast] + Plastoquinol-9 [chloroplast] + 4 H+, proton [thylakoidLumen] | several | 7.1.1.- | lcl_NC_048431.1_prot_XP_034685529.1_132 or lcl_NC_048446.1_prot_XP_034710863.1_214 or lcl_NC_048446.1_prot_XP_034711086.1_211 or lcl_NC_048446.1_prot_XP_034711087.1_212 or lcl_NC_048446.1_prot_XP_034711088.1_213 or ndhA_GeneID:38346235_NADH_dehydrogenase_subunit_1 or ndhB_GeneID:38346218_NADH_dehydrogenase_subunit_2 or ndhB_GeneID:38346245_NADH_dehydrogenase_subunit_2 or ndhC_GeneID:38346172_NADH_dehydrogenase_subunit_3 or ndhD_GeneID:38346230_NADH_dehydrogenase_subunit_4 or ndhE_GeneID:38346232_NADH_dehydrogenase_subunit_4L or ndhG_GeneID:38346233_NADH_dehydrogenase_subunit_6 or ndhH_GeneID:38346236_NADH_dehydrogenase_subunit_7 or ndhI_GeneID:38346234_NADH_dehydrogenase_subunit_I or ndhJ_GeneID:38346170_NADH_dehydrogenase_subunit_J or ndhK_GeneID:38346171_NADH_dehydrogenase_subunit_K | -

Subsystem: Lightreactions